De Novo Triacylglycerol Biosynthesis TG(20:3(8Z,11Z,14Z)/20:4(5Z,8Z,11Z,14Z)/22:4(7Z,10Z,13Z,16Z)) (SMP0076715, PW077731)

Organism: Bos taurus
Category: Metabolic

Summary
A triglyceride (TG, triacylglycerol, TAG, or triacylglyceride) is an ester derived from glycerol and three fatty acids. Triglycerides are the main constituents of body fat in humans and other animals, as well as vegetable fat. They are also present in the blood to enable the bidirectional transference of adipose fat and blood glucose from the liver, and are a major component of human skin oils (Wikipedia). De novo biosynthesis of triglycerides is also known as the phosphatidic acid pathway, and it is mainly associated with the liver and adipose tissue. All membrane-localized enzymes are coloured dark green in the image. First, dihydroxyacetone phosphate (or glycerone phosphate) from glycolysis is used by the cytosolic enzyme glycerol-3-phosphate dehydrogenase [NAD(+)] to synthesize sn-glycerol 3-phosphate. Second, the mitochondrial outer membrane enzyme glycerol-3-phosphate acyltransferase esterifies an acyl-group to the sn-1 position of sn-glycerol 3-phosphate to form 1-acyl-sn-glycerol 3-phosphate (lysophosphatidic acid or LPA). The next three steps are localized to the endoplasmic reticulum membrane. The enzyme 1-acyl-sn-glycerol-3-phosphate acyltransferase converts LPA into phosphatidic acid (1,2-diacyl-sn-glycerol 3-phosphate) by esterifying an acyl-group to the sn-2 position of the glycerol backbone. Next, magnesium-dependent phosphatidate phosphatase catalyzes the conversion of phosphatidic acid into diacylglycerol. Last, the enzyme diacylglycerol O-acyltransferase synthesizes triacylglycerol from diacylglycerol and a fatty acyl-CoA.

Proteins
Glycerol-3-phosphate dehydrogenase [NAD(+)], cytoplasmic (GPD1, Q5EA88); Dihydroxyacetone phosphate acyltransferase (GNPAT, A4IF87); Lipin 1 (LPIN1, E1BPE8); Diacylglycerol O-acyltransferase 1 (DGAT1, Q8MK44); 1-acyl-sn-glycerol-3-phosphate acyltransferase alpha (AGPAT1, Q95JH2)

Metabolites
Adrenoyl-CoA; Arachidonyl-CoA; Coenzyme A; DG(20:3(8Z,11Z,14Z)/20:4(5Z,8Z,11Z,14Z)/0:0); Dihomo-gamma-Linolenoyl-CoA; Dihydroxyacetone phosphate; Glycerol 3-phosphate; Hydrogen Ion; LPA(20:3(8Z,11Z,14Z)/0:0); NAD; NADH; PA(20:3(8Z,11Z,14Z)/20:4(5Z,8Z,11Z,14Z)); Phosphate; TG(20:3(8Z,11Z,14Z)/20:4(5Z,8Z,11Z,14Z)/22:4(7Z,10Z,13Z,16Z)); Water

Reactions and transport
1. NADH + Dihydroxyacetone phosphate + Hydrogen Ion => NAD + Glycerol 3-phosphate; enzyme: Glycerol-3-phosphate dehydrogenase [NAD(+)], cytoplasmic (GPD1)
2. Dihomo-gamma-Linolenoyl-CoA + Glycerol 3-phosphate => Coenzyme A + LPA(20:3(8Z,11Z,14Z)/0:0); enzyme: Dihydroxyacetone phosphate acyltransferase (GNPAT)
3. Transport: LPA(20:3(8Z,11Z,14Z)/0:0) [Mitochondrial Outer Membrane] => LPA(20:3(8Z,11Z,14Z)/0:0) [Endoplasmic Reticulum Membrane]
4. Arachidonyl-CoA + LPA(20:3(8Z,11Z,14Z)/0:0) => Coenzyme A + PA(20:3(8Z,11Z,14Z)/20:4(5Z,8Z,11Z,14Z)); enzyme: 1-acyl-sn-glycerol-3-phosphate acyltransferase alpha (AGPAT1)
5. PA(20:3(8Z,11Z,14Z)/20:4(5Z,8Z,11Z,14Z)) + Water => DG(20:3(8Z,11Z,14Z)/20:4(5Z,8Z,11Z,14Z)/0:0) + Phosphate; enzyme: Lipin 1 (LPIN1)
6. DG(20:3(8Z,11Z,14Z)/20:4(5Z,8Z,11Z,14Z)/0:0) + Adrenoyl-CoA => Coenzyme A + TG(20:3(8Z,11Z,14Z)/20:4(5Z,8Z,11Z,14Z)/22:4(7Z,10Z,13Z,16Z)); enzyme: Diacylglycerol O-acyltransferase 1 (DGAT1)

Linked pathways
Glycolysis via Dihydroxyacetone phosphate